Nicotinate and nicotinamide metabolism in an organism or community that the file does not name
Subsystem of SRR9205534.asm1 (Gibbons-Lab/2021_microbiome_course_data), a genome-scale metabolic model of an organism or community that the file does not name. It holds 3 reactions and 1 gene.
The model file names no subsystems; reactions are grouped by the subsystem or pathway that their identifiers have in BiGG, VMH, KEGG or MetaCyc, so a group may be only a fragment of its pathway.

1. L-aspartate oxidase, EC 1.4.1.21
   L-Aspartate + NAD+ => 2 H+ + Iminoaspartate + NADH  (cytosol)
   Genes: k141_44_375

2. L-aspartate oxidase, EC 1.4.1.21
   L-Aspartate + NADP+ => 2 H+ + Iminoaspartate + NADPH  (cytosol)
   Genes: k141_44_375

3. NAPRTase (rev), EC 2.4.2.11
   H+ + Nicotinate + 5-Phospho-alpha-D-ribose 1-diphosphate <=> Nicotinate D-ribonucleotide + Diphosphate  (cytosol)